Fatty acid degradation - Mycobacterium intracellulare subsp. chimaera
KEGG pathway mchi00071
Organism: Mycobacterium intracellulare subsp. chimaera (Prokaryotes > Bacteria > Actinomycetota > Mycobacterium)
Projected from a reference pathway through KEGG orthologs, so not all of it need apply to this organism.
Class: Metabolism > Lipid metabolism

[beta-Oxidation (module M00087, complete in this genome)]
1) Palmitoyl-CoA => trans-Hexadec-2-enoyl-CoA. Palmitoyl-CoA + FAD <=> trans-Hexadec-2-enoyl-CoA + FADH2 (R01279, EC 1.3.3.6, 1.3.8.7, 1.3.8.8). Catalysed by acyl-CoA oxidase: AN480_10415; acyl-CoA dehydrogenase: AN480_05965, AN480_15005, AN480_19900, AN480_01375, AN480_24475, AN480_20360, AN480_25235, AN480_25795, AN480_05015, AN480_00190, AN480_20400; long-chain-acyl-CoA dehydrogenase: AN480_04445, AN480_18260, AN480_24350.
2) trans-Hexadec-2-enoyl-CoA <=> (S)-3-Hydroxyhexadecanoyl-CoA. (S)-3-Hydroxyhexadecanoyl-CoA <=> trans-Hexadec-2-enoyl-CoA + H2O (R04738, EC 4.2.1.17). Catalysed by enoyl-CoA hydratase: AN480_06590, AN480_08590, AN480_16445, AN480_19710; 3-hydroxyacyl-CoA dehydrogenase / enoyl-CoA hydratase / 3-hydroxybutyryl-CoA epimerase: AN480_05415.
3) (S)-3-Hydroxyhexadecanoyl-CoA <=> 3-Oxopalmitoyl-CoA. (S)-3-Hydroxyhexadecanoyl-CoA + NAD+ <=> 3-Oxopalmitoyl-CoA + NADH + H+ (R04737, EC 1.1.1.35). Catalysed by 3-hydroxyacyl-CoA dehydrogenase / enoyl-CoA hydratase / 3-hydroxybutyryl-CoA epimerase: AN480_05415.
4) 3-Oxopalmitoyl-CoA <=> Tetradecanoyl-CoA + Acetyl-CoA. Tetradecanoyl-CoA + Acetyl-CoA <=> CoA + 3-Oxopalmitoyl-CoA (R03991, EC 2.3.1.16). Catalysed by acetyl-CoA acyltransferase: AN480_05025, AN480_18580, AN480_21285, AN480_06990, AN480_10865, AN480_04775.
5) Tetradecanoyl-CoA => trans-Tetradec-2-enoyl-CoA. Tetradecanoyl-CoA + FAD <=> trans-Tetradec-2-enoyl-CoA + FADH2 (R03990, EC 1.3.3.6, 1.3.8.7, 1.3.8.8). Catalysed by acyl-CoA oxidase: AN480_10415; acyl-CoA dehydrogenase: AN480_05965, AN480_15005, AN480_19900, AN480_01375, AN480_24475, AN480_20360, AN480_25235, AN480_25795, AN480_05015, AN480_00190, AN480_20400; long-chain-acyl-CoA dehydrogenase: AN480_04445, AN480_18260, AN480_24350.
6) trans-Tetradec-2-enoyl-CoA <=> (S)-3-Hydroxytetradecanoyl-CoA. (S)-3-Hydroxytetradecanoyl-CoA <=> trans-Tetradec-2-enoyl-CoA + H2O (R04740, EC 4.2.1.17). Catalysed by enoyl-CoA hydratase: AN480_06590, AN480_08590, AN480_16445, AN480_19710; 3-hydroxyacyl-CoA dehydrogenase / enoyl-CoA hydratase / 3-hydroxybutyryl-CoA epimerase: AN480_05415.
7) (S)-3-Hydroxytetradecanoyl-CoA <=> 3-Oxotetradecanoyl-CoA. (S)-3-Hydroxytetradecanoyl-CoA + NAD+ <=> 3-Oxotetradecanoyl-CoA + NADH (R04739, EC 1.1.1.35). Catalysed by 3-hydroxyacyl-CoA dehydrogenase / enoyl-CoA hydratase / 3-hydroxybutyryl-CoA epimerase: AN480_05415.
8) 3-Oxotetradecanoyl-CoA <=> Lauroyl-CoA + Acetyl-CoA. Lauroyl-CoA + Acetyl-CoA <=> CoA + 3-Oxotetradecanoyl-CoA (R03858, EC 2.3.1.16). Catalysed by acetyl-CoA acyltransferase: AN480_05025, AN480_18580, AN480_21285, AN480_06990, AN480_10865, AN480_04775.
9) Lauroyl-CoA => 2-trans-Dodecenoyl-CoA. Lauroyl-CoA + FAD <=> 2-trans-Dodecenoyl-CoA + FADH2 (R03857, EC 1.3.3.6, 1.3.8.7, 1.3.8.8). Catalysed by acyl-CoA oxidase: AN480_10415; acyl-CoA dehydrogenase: AN480_05965, AN480_15005, AN480_19900, AN480_01375, AN480_24475, AN480_20360, AN480_25235, AN480_25795, AN480_05015, AN480_00190, AN480_20400; long-chain-acyl-CoA dehydrogenase: AN480_04445, AN480_18260, AN480_24350.
10) 2-trans-Dodecenoyl-CoA <=> (S)-3-Hydroxydodecanoyl-CoA. (S)-3-Hydroxydodecanoyl-CoA <=> 2-trans-Dodecenoyl-CoA + H2O (R04170, EC 4.2.1.17). Catalysed by enoyl-CoA hydratase: AN480_06590, AN480_08590, AN480_16445, AN480_19710; 3-hydroxyacyl-CoA dehydrogenase / enoyl-CoA hydratase / 3-hydroxybutyryl-CoA epimerase: AN480_05415.
11) (S)-3-Hydroxydodecanoyl-CoA <=> 3-Oxododecanoyl-CoA. (S)-3-Hydroxydodecanoyl-CoA + NAD+ <=> 3-Oxododecanoyl-CoA + NADH + H+ (R04741, EC 1.1.1.35). Catalysed by 3-hydroxyacyl-CoA dehydrogenase / enoyl-CoA hydratase / 3-hydroxybutyryl-CoA epimerase: AN480_05415.
12) 3-Oxododecanoyl-CoA <=> Decanoyl-CoA + Acetyl-CoA. Decanoyl-CoA + Acetyl-CoA <=> CoA + 3-Oxododecanoyl-CoA (R04742, EC 2.3.1.16). Catalysed by acetyl-CoA acyltransferase: AN480_05025, AN480_18580, AN480_21285, AN480_06990, AN480_10865, AN480_04775.
13) Decanoyl-CoA => trans-Dec-2-enoyl-CoA. Decanoyl-CoA + FAD <=> trans-Dec-2-enoyl-CoA + FADH2 (R04754, EC 1.3.3.6, 1.3.8.7, 1.3.8.8). Catalysed by acyl-CoA oxidase: AN480_10415; acyl-CoA dehydrogenase: AN480_05965, AN480_15005, AN480_19900, AN480_01375, AN480_24475, AN480_20360, AN480_25235, AN480_25795, AN480_05015, AN480_00190, AN480_20400; long-chain-acyl-CoA dehydrogenase: AN480_04445, AN480_18260, AN480_24350.
14) trans-Dec-2-enoyl-CoA <=> (S)-Hydroxydecanoyl-CoA. (S)-Hydroxydecanoyl-CoA <=> trans-Dec-2-enoyl-CoA + H2O (R04744, EC 4.2.1.17). Catalysed by enoyl-CoA hydratase: AN480_06590, AN480_08590, AN480_16445, AN480_19710; 3-hydroxyacyl-CoA dehydrogenase / enoyl-CoA hydratase / 3-hydroxybutyryl-CoA epimerase: AN480_05415.
15) (S)-Hydroxydecanoyl-CoA <=> 3-Oxodecanoyl-CoA. Reaction R04743. No gene is listed for this step.
16) 3-Oxodecanoyl-CoA <=> Octanoyl-CoA + Acetyl-CoA. Octanoyl-CoA + Acetyl-CoA <=> CoA + 3-Oxodecanoyl-CoA (R03778, EC 2.3.1.16). Catalysed by acetyl-CoA acyltransferase: AN480_05025, AN480_18580, AN480_21285, AN480_06990, AN480_10865, AN480_04775.
17) Octanoyl-CoA => trans-Oct-2-enoyl-CoA. Octanoyl-CoA + FAD <=> trans-Oct-2-enoyl-CoA + FADH2 (R03777, EC 1.3.3.6, 1.3.8.7, 1.3.8.8). Catalysed by acyl-CoA oxidase: AN480_10415; acyl-CoA dehydrogenase: AN480_05965, AN480_15005, AN480_19900, AN480_01375, AN480_24475, AN480_20360, AN480_25235, AN480_25795, AN480_05015, AN480_00190, AN480_20400; long-chain-acyl-CoA dehydrogenase: AN480_04445, AN480_18260, AN480_24350.
18) trans-Oct-2-enoyl-CoA <=> (S)-3-Hydroxyoctanoyl-CoA. (S)-3-Hydroxyoctanoyl-CoA <=> trans-Oct-2-enoyl-CoA + H2O (R04746, EC 4.2.1.17). Catalysed by enoyl-CoA hydratase: AN480_06590, AN480_08590, AN480_16445, AN480_19710; 3-hydroxyacyl-CoA dehydrogenase / enoyl-CoA hydratase / 3-hydroxybutyryl-CoA epimerase: AN480_05415.
19) (S)-3-Hydroxyoctanoyl-CoA <=> 3-Oxooctanoyl-CoA. (S)-3-Hydroxyoctanoyl-CoA + NAD+ <=> 3-Oxooctanoyl-CoA + NADH + H+ (R04745, EC 1.1.1.35). Catalysed by 3-hydroxyacyl-CoA dehydrogenase / enoyl-CoA hydratase / 3-hydroxybutyryl-CoA epimerase: AN480_05415.
20) 3-Oxooctanoyl-CoA <=> Hexanoyl-CoA + Acetyl-CoA. Hexanoyl-CoA + Acetyl-CoA <=> CoA + 3-Oxooctanoyl-CoA (R04747, EC 2.3.1.16). Catalysed by acetyl-CoA acyltransferase: AN480_05025, AN480_18580, AN480_21285, AN480_06990, AN480_10865, AN480_04775.
21) Hexanoyl-CoA => trans-Hex-2-enoyl-CoA. Hexanoyl-CoA + FAD <=> trans-Hex-2-enoyl-CoA + FADH2 (R04751, EC 1.3.3.6, 1.3.8.7, 1.3.8.8). Catalysed by acyl-CoA oxidase: AN480_10415; acyl-CoA dehydrogenase: AN480_05965, AN480_15005, AN480_19900, AN480_01375, AN480_24475, AN480_20360, AN480_25235, AN480_25795, AN480_05015, AN480_00190, AN480_20400; long-chain-acyl-CoA dehydrogenase: AN480_04445, AN480_18260, AN480_24350.
22) trans-Hex-2-enoyl-CoA <=> (S)-Hydroxyhexanoyl-CoA. (S)-Hydroxyhexanoyl-CoA <=> trans-Hex-2-enoyl-CoA + H2O (R04749, EC 4.2.1.17). Catalysed by enoyl-CoA hydratase: AN480_06590, AN480_08590, AN480_16445, AN480_19710; 3-hydroxyacyl-CoA dehydrogenase / enoyl-CoA hydratase / 3-hydroxybutyryl-CoA epimerase: AN480_05415.
23) (S)-Hydroxyhexanoyl-CoA <=> 3-Oxohexanoyl-CoA. (S)-Hydroxyhexanoyl-CoA + NAD+ <=> 3-Oxohexanoyl-CoA + NADH + H+ (R04748, EC 1.1.1.35). Catalysed by 3-hydroxyacyl-CoA dehydrogenase / enoyl-CoA hydratase / 3-hydroxybutyryl-CoA epimerase: AN480_05415.
24) 3-Oxohexanoyl-CoA <=> Butanoyl-CoA + Acetyl-CoA. Acetyl-CoA + Butanoyl-CoA <=> CoA + 3-Oxohexanoyl-CoA (R01177, EC 2.3.1.16, 2.3.1.9). Catalysed by acetyl-CoA C-acetyltransferase: AN480_04225, AN480_02560, AN480_14100, AN480_05705, AN480_05890, AN480_19885, AN480_25065, AN480_02625, AN480_02730, AN480_05410, AN480_23340, AN480_06605, AN480_07925, AN480_08060, AN480_08180; acetyl-CoA acyltransferase: AN480_05025, AN480_18580, AN480_21285, AN480_06990, AN480_10865, AN480_04775.
25) Butanoyl-CoA => Crotonoyl-CoA. Butanoyl-CoA + FAD <=> FADH2 + Crotonoyl-CoA (R01175, EC 1.3.3.6, 1.3.8.7). Catalysed by acyl-CoA oxidase: AN480_10415; acyl-CoA dehydrogenase: AN480_05965, AN480_15005, AN480_19900, AN480_01375, AN480_24475, AN480_20360, AN480_25235, AN480_25795, AN480_05015, AN480_00190, AN480_20400.
26) Crotonoyl-CoA <=> (S)-3-Hydroxybutanoyl-CoA. (S)-3-Hydroxybutanoyl-CoA <=> Crotonoyl-CoA + H2O (R03026, EC 4.2.1.17). Catalysed by enoyl-CoA hydratase: AN480_06590, AN480_08590, AN480_16445, AN480_19710; 3-hydroxyacyl-CoA dehydrogenase / enoyl-CoA hydratase / 3-hydroxybutyryl-CoA epimerase: AN480_05415.
27) (S)-3-Hydroxybutanoyl-CoA <=> Acetoacetyl-CoA. (S)-3-Hydroxybutanoyl-CoA + NAD+ <=> Acetoacetyl-CoA + NADH + H+ (R01975, EC 1.1.1.35). Catalysed by 3-hydroxyacyl-CoA dehydrogenase / enoyl-CoA hydratase / 3-hydroxybutyryl-CoA epimerase: AN480_05415.
28) Acetoacetyl-CoA <=> Acetyl-CoA. 2 Acetyl-CoA <=> CoA + Acetoacetyl-CoA (R00238, EC 2.3.1.16, 2.3.1.9). Catalysed by acetyl-CoA C-acetyltransferase: AN480_04225, AN480_02560, AN480_14100, AN480_05705, AN480_05890, AN480_19885, AN480_25065, AN480_02625, AN480_02730, AN480_05410, AN480_23340, AN480_06605, AN480_07925, AN480_08060, AN480_08180; acetyl-CoA acyltransferase: AN480_05025, AN480_18580, AN480_21285, AN480_06990, AN480_10865, AN480_04775.

[Further reactions]
* Hexadecanoic acid <=> Palmitoyl-CoA. ATP + Hexadecanoic acid + CoA <=> AMP + Palmitoyl-CoA + Diphosphate (R01280, EC 6.2.1.3). Catalysed by long-chain-fatty-acid---CoA ligase: AN480_11645, AN480_09875, AN480_25310, AN480_08095, AN480_04745.
* (S)-3-Hydroxybutanoyl-CoA <=> (R)-3-Hydroxybutanoyl-CoA (R03276, EC 5.1.2.3). Catalysed by 3-hydroxyacyl-CoA dehydrogenase / enoyl-CoA hydratase / 3-hydroxybutyryl-CoA epimerase: AN480_05415.
* Acyl-carrier protein + Long-chain fatty acid <=> Long-chain acyl-[acyl-carrier protein]. ATP + Long-chain fatty acid + Acyl-carrier protein <=> AMP + Diphosphate + Long-chain acyl-[acyl-carrier protein] (R01406, EC 6.2.1.20). Catalysed by long-chain-fatty-acid--[acyl-carrier-protein] ligase: AN480_14215, AN480_00160.
* Glutaryl-CoA => Crotonoyl-CoA. Glutaryl-CoA + FAD <=> FADH2 + Crotonoyl-CoA + CO2 (R02487, EC 1.3.8.6). Catalysed by glutaryl-CoA dehydrogenase: AN480_24345.
* Primary alcohol <=> Aldehyde. Primary alcohol + NAD+ <=> Aldehyde + NADH + H+ (R00623, EC 1.1.1.1). Catalysed by alcohol dehydrogenase: AN480_04220; S-(hydroxymethyl)glutathione dehydrogenase / alcohol dehydrogenase: AN480_02985, AN480_10860, AN480_23350; alcohol dehydrogenase, propanol-preferring: AN480_14130.
* Aldehyde <=> Fatty acid. Aldehyde + NAD+ + H2O <=> Fatty acid + NADH + H+ (R00631, EC 1.2.1.3). Catalysed by aldehyde dehydrogenase (NAD+): AN480_03015, AN480_05160, AN480_09620, AN480_26115, AN480_25810, AN480_25295, AN480_05245, AN480_09790, AN480_23300, AN480_14990, AN480_06985, AN480_07280, AN480_20955, AN480_08410, AN480_17955, AN480_10725.
* Fatty acid => omega-Hydroxy fatty acid. Fatty acid + Oxygen + 2 Reduced rubredoxin + 2 H+ <=> omega-Hydroxy fatty acid + 2 Oxidized rubredoxin + H2O (R01347, EC 1.14.15.3). Catalysed by alkane 1-monooxygenase: AN480_21395.
* Oxidized rubredoxin => Reduced rubredoxin. 2 Reduced rubredoxin + NAD+ + H+ <=> 2 Oxidized rubredoxin + NADH (R02000, EC 1.18.1.3). Catalysed by 3-phenylpropionate/trans-cinnamate dioxygenase ferredoxin reductase component: AN480_04250, AN480_14090.
* Reduced rubredoxin + Alkane => Primary alcohol + Oxidized rubredoxin. Alkane + 2 Reduced rubredoxin + Oxygen + 2 H+ <=> 2 Oxidized rubredoxin + Primary alcohol + H2O (R02281, EC 1.14.15.3). Catalysed by alkane 1-monooxygenase: AN480_21395.

[Modules complete in this genome]
* beta-Oxidation, acyl-CoA synthesis (M00086)
* beta-Oxidation (M00087)
